One subsystem of filtered-Reactions.tbl (DriesClose/Validation-PaRMMoSaHN), a genome-scale metabolic model of an organism or community that the file does not name: 3 reactions and 1 gene.

- Putrescine + S-Adenosylmethioninamine <-> H+ + 5-Methylthioadenosine + Spermidine in the cytosol. S-Adenosylmethioninamine:putrescine 3-aminopropyltransferase (EC 2.5.1.16), encoded by OCPOBL_11145.
- S-Adenosylmethioninamine + Spermidine <-> H+ + 5-Methylthioadenosine + Spermine in the cytosol. S-adenosylmethioninamine:spermidine 3-aminopropyltransferase (EC 2.5.1.16), encoded by OCPOBL_11145.
- Cadaverine + S-Adenosylmethioninamine <-> H+ + 5-Methylthioadenosine + Aminopropylcadaverine in the cytosol. S-adenosylmethioninamine:cadaverine 3-aminopropyltransferase (EC 2.5.1.16), encoded by OCPOBL_11145.

Subsystem: spermidine biosynthesis I